Pantothenate and CoA biosynthesis in Apilactobacillus kunkeei
Subsystem of Lactobacillus kunkeei strain LAnu (Tjmoutinho/Lactobacillus), a genome-scale metabolic model of Apilactobacillus kunkeei. It holds 11 reactions and 6 genes.
The model file names no subsystems; reactions are grouped by the subsystem or pathway that their identifiers have in BiGG, VMH, KEGG or MetaCyc, so a group may be only a fragment of its pathway.

1. ATP:pantothenate 4'-phosphotransferase, EC 2.7.1.33
   ATP + PAN <=> ADP + H+ + 4-phosphopantothenate  (cytosol)
   Genes: 148814_._15_._peg_._1055 or 148814_._15_._peg_._1055

2. (R)-4'-Phosphopantothenate:L-cysteine ligase, EC 6.3.2.5
   CTP + L-Cysteine + 4-phosphopantothenate => PPi + CMP + 2 H+ + (R)-4'-Phosphopantothenoyl-L-cysteine  (cytosol)
   Genes: 148814_._15_._peg_._723

3. ATP:pantothenate 4'-phosphotransferase, EC 2.7.1.33
   ATP + N-Pantothenoylcysteine <=> ADP + H+ + (R)-4'-Phosphopantothenoyl-L-cysteine  (cytosol)
   Genes: 148814_._15_._peg_._1055

4. N-[(R)-4'-Phosphopantothenoyl]-L-cysteine carboxy-lyase, EC 4.1.1.36
   H+ + (R)-4'-Phosphopantothenoyl-L-cysteine => CO2 + Phosphopantetheine  (cytosol)
   Genes: 148814_._15_._peg_._723 and 148814_._15_._peg_._723

5. ATP:pantetheine-4'-phosphate adenylyltransferase, EC 2.7.7.3
   ATP + Phosphopantetheine <=> PPi + Dephospho-CoA  (cytosol)
   Genes: 148814_._15_._peg_._883

6. ATP:dephospho-CoA 3'-phosphotransferase, EC 2.7.1.24
   ATP + Dephospho-CoA => ADP + CoA + H+  (cytosol)
   Genes: 148814_._15_._peg_._630

7. ATP:pantothenate 4'-phosphotransferase, EC 2.7.1.33, 2.7.1.34
   ATP + Pantetheine <=> ADP + H+ + Phosphopantetheine  (cytosol)
   Genes: 148814_._15_._peg_._1055

8. (R)-4'-Phosphopantothenate:L-cysteine ligase, EC 6.3.2.5, 6.3.2.51
   ATP + L-Cysteine + 4-phosphopantothenate => PPi + AMP + 2 H+ + (R)-4'-Phosphopantothenoyl-L-cysteine  (cytosol)
   Genes: 148814_._15_._peg_._723

9. (R)-Pantoate:NADP+ 2-oxidoreductase, EC 1.1.1.169
   NADP + Pantoate <=> NADPH + H+ + 2-Dehydropantoate  (cytosol)
   Genes: 148814_._15_._peg_._662 or 148814_._15_._peg_._662

10. 5,10-Methylenetetrahydrofolate:3-methyl-2-oxobutanoate hydroxymethyltransferase, EC 2.1.2.11
   H2O + 3-Methyl-2-oxobutanoate + 5-10-Methylenetetrahydrofolate <=> Tetrahydrofolate + 2-Dehydropantoate  (cytosol)
   Genes: 148814_._15_._peg_._1278

11. CoA:apo-[acyl-carrier-protein] pantetheinephosphotransferase, EC 2.7.8.-, 2.7.8.7
   CoA + apo-ACP => Adenosine 3-5-bisphosphate + ACP  (cytosol)

Genes: 148814_._15_._peg_._723, 148814_._15_._peg_._630, 148814_._15_._peg_._883, 148814_._15_._peg_._1055, 148814_._15_._peg_._662, 148814_._15_._peg_._1278